One subsystem of R_intestinalis_L182 (cumbof/muODE), a genome-scale metabolic model of an organism or community that the file does not name: 3 reactions and 2 genes.

- H2O + NAD + AIR -> 4 H+ + NADH + 2 Formate + 4-Amino-5-phosphomethyl-2-methylpyrimidine in the cytosol. 4-amino-2-methyl-5-phosphomethylpyrimidine synthetase (EC 4.1.99.17), encoded by LR027880_1_3059.
- H+ + ATP + 4-Amino-5-phosphomethyl-2-methylpyrimidine <-> ADP + 4-Amino-2-methyl-5-diphosphomethylpyrimidine in the cytosol. ATP:4-amino-2-methyl-5-phosphomethylpyrimidine phosphotransferase (EC 2.7.4.7), encoded by LR027880_1_1524.
- S-Adenosyl-L-methionine + AIR -> 2 H+ + L-Methionine + Formate + 4-Amino-5-phosphomethyl-2-methylpyrimidine + 5'-Deoxyadenosine + CO in the cytosol. thiC (gene name) (EC 4.1.99.17), encoded by LR027880_1_3059.

Subsystem: 4-amino-2-methyl-5-diphosphomethylpyrimidine biosynthesis